akk_GCF_018847155.1 (Zhangjyfree/fast-mic-manuscript): L-glutamate degradation II
Organism: an organism or community that the file does not name
8 reactions and 4 genes.

reaction | equation | compartment | EC | gene rule | PMID
rxn00260_c0: L-Aspartate:2-oxoglutarate aminotransferase | 2-Oxoglutarate + L-Aspartate <=> Oxaloacetate + L-Glutamate | cytosol | 2.6.1.1, 2.6.1.57, 2.6.1.27 | NZ_CP072024_1_1769 or NZ_CP072024_1_1950 or NZ_CP072024_1_2326 | -
rxn00493_c0: L-Phenylalanine:2-oxoglutarate aminotransferase | 2-Oxoglutarate + L-Phenylalanine <=> L-Glutamate + Phenylpyruvate | cytosol | 2.6.1.1, 2.6.1.57, 2.6.1.27 | NZ_CP072024_1_1769 or NZ_CP072024_1_1950 or NZ_CP072024_1_2326 | -
rxn00527_c0: L-Tyrosine:2-oxoglutarate aminotransferase | 2-Oxoglutarate + L-Tyrosine <=> L-Glutamate + p-hydroxyphenylpyruvate | cytosol | 2.6.1.1, 2.6.1.57, 2.6.1.27 | NZ_CP072024_1_1769 or NZ_CP072024_1_1950 or NZ_CP072024_1_2326 | -
rxn00647_c0: L-Cysteine:2-oxoglutarate aminotransferase | 2-Oxoglutarate + L-Cysteine <=> L-Glutamate + Mercaptopyruvate | cytosol | 2.6.1.1, 2.6.1.57, 2.6.1.27 | NZ_CP072024_1_1769 or NZ_CP072024_1_1950 or NZ_CP072024_1_2326 | -
rxn01757_c0: L-Cysteate:2-oxoglutarate aminotransferase | 2-Oxoglutarate + L-Cysteate <=> L-Glutamate + 3-Sulfopyruvate | cytosol | 2.6.1.1, 2.6.1.57, 2.6.1.27 | NZ_CP072024_1_1769 or NZ_CP072024_1_1950 or NZ_CP072024_1_2326 | -
rxn01906_c0: 3-Sulfino-L-alanine:2-oxoglutarate aminotransferase | 2-Oxoglutarate + 3-Sulfinoalanine <=> L-Glutamate + 3-Sulfinopyruvate | cytosol | 2.6.1.1, 2.6.1.57, 2.6.1.27 | NZ_CP072024_1_1769 or NZ_CP072024_1_1950 or NZ_CP072024_1_2326 | -
rxn15507_c0: L-erythro-4-Hydroxyglutamate:2-oxoglutarate aminotransferase | 2-Oxoglutarate + (2S,4R)-2-amino-4-hydroxypentanedioate <=> L-Glutamate + (2R)-2-hydroxy-4-oxopentanedioate | cytosol | 2.6.1.1, 2.6.1.57, 2.6.1.27 | NZ_CP072024_1_1769 or NZ_CP072024_1_1950 or NZ_CP072024_1_2326 | -
rxn00347_c0: L-Aspartate ammonia-lyase | L-Aspartate => NH3 + Fumarate | cytosol | 3.5.1.38, 3.5.1.2 | NZ_CP072024_1_43 | -